Fatty acid degradation in Listeria monocytogenes serotype 1/2a (strain 08-5578)
Subsystem of Path2Models BMID000000140320, a genome-scale metabolic model of Listeria monocytogenes serotype 1/2a (strain 08-5578). It holds 4 reactions and 3 genes.
The model assigns no subsystems; reactions are grouped by the KEGG pathway of their KEGG reaction, so a group may be only a fragment of its pathway. Arrows are two-way because the pipeline did not curate directions.

- CoA + 3-oxohexanoyl-CoA <-> acetyl-CoA(4-) + butanoyl-CoA in the intracellular. butanoyl-CoA:acetyl-CoA C-butanoyltransferase (EC 2.3.1.155, 2.3.1.16, 2.3.1.9), encoded by LM5578_1555.
- CoA + acetoacetyl-CoA(4-) <-> 2 acetyl-CoA(4-) in the intracellular. Acetyl-CoA:acetyl-CoA C-acetyltransferase (EC 2.3.1.16, 2.3.1.9), encoded by LM5578_1555.
- H(+) + NADH(2-) + aldehyde <-> NAD(+) + a primary alcohol in the intracellular. primary_alcohol:NAD+ oxidoreductase (EC 1.1.1.1, 1.1.1.71), encoded by LM5578_1781 or MetaCyc_GJ8G_1784_MONOMER.
- H2O + crotonoyl-CoA(4-) <-> (S)-3-hydroxybutanoyl-CoA(4-) in the intracellular. (S)-3-Hydroxybutanoyl-CoA hydro-lyase (EC 4.2.1.-, 4.2.1.116, 4.2.1.17, 4.2.1.55), no gene assigned.